One subsystem of L_helveticus_CNRZ32 (BioSystemsUM/lab_models), a genome-scale metabolic model of an organism or community that the file does not name: 4 reactions and 5 genes.
The model file names no subsystems; reactions are grouped by the subsystem or pathway that their identifiers have in BiGG, VMH, KEGG or MetaCyc, so a group may be only a fragment of its pathway.

1. Arginyl tRNA synthetase
   L-Arginine + ATP + TRNA(Arg) → AMP + L-Arginyl-tRNA(Arg) + H+ + Diphosphate  (cytoplasm)
   Genes: LHE_RS20705

2. Ornithine Decarboxylase, EC 4.1.1.17
   H+ + L Ornithine → CO2 + Putrescine  (cytoplasm)
   Genes: LHE_RS17255 or LHE_RS13895

3. Succinate-semialdehyde dehydrogenase (NADP), EC 1.2.1.16, 1.2.1.79
   H2O + Nicotinamide adenine dinucleotide phosphate + Succinic semialdehyde → 2 H+ + Nicotinamide adenine dinucleotide phosphate - reduced + Succinate  (cytoplasm)
   Genes: LHE_RS14120

4. Methylthioadenosine nucleosidase, EC 3.2.2.16, 3.2.2.9
   5-Methylthioadenosine + H2O → 5-Methylthio-D-ribose + Adenine  (cytoplasm)
   Genes: LHE_RS16255

Genes: LHE_RS20705, LHE_RS17255, LHE_RS13895, LHE_RS14120, LHE_RS16255

Subsystem: Arginine and proline metabolism